Vitamin B12 and protoheme metabolism in an organism or community that the file does not name
Subsystem of GCF_022693425.1 (pascalaldo/bigg_models_data), a genome-scale metabolic model of an organism or community that the file does not name. It holds 3 reactions and 2 genes.
The model file names no subsystems; reactions are grouped by the subsystem or pathway that their identifiers have in BiGG, VMH, KEGG or MetaCyc, so a group may be only a fragment of its pathway.

1. P9DH
   Menaquinone 8 + Protoporphyrinogen IX → 4 H+ + Menaquinol 8 + Protoporphyrin  (cytosol)
   Genes: CLOINNGCF_022693425_04505

2. SAMU3
   S-Adenosyl-L-methionine + 7 H+ + Uroporphyrinogen III → S-Adenosyl-L-homocysteine + Precorrin-1  (cytosol)
   Genes: CLOINNGCF_022693425_00540

3. ALMPC
   S-Adenosyl-L-methionine + Precorrin-1 → S-Adenosyl-L-homocysteine + Dihydrosirohydrochlorin + 8 H+  (cytosol)
   Genes: CLOINNGCF_022693425_00540